One subsystem of Path2Models BMID000000140478, a genome-scale metabolic model of Coxiella burnetii (strain RSA 331 / Henzerling II): 1 reaction and 2 genes.
The model assigns no subsystems; reactions are grouped by the KEGG pathway of their KEGG reaction, so a group may be only a fragment of its pathway. Arrows are two-way because the pipeline did not curate directions.

1. retinyl-palmitate palmitohydrolase, EC 3.1.1.-, 3.1.1.1, 3.1.1.13, 3.1.1.21, 3.1.1.3, 3.1.1.64
   H2O + all-trans-retinyl palmitate <=> H(+) + palmitate + all-trans-retinol  (intracellular)
   Genes: MetaCyc_GI0X_108_MONOMER or MetaCyc_GI0X_942_MONOMER

Genes: MetaCyc_GI0X_108_MONOMER, MetaCyc_GI0X_942_MONOMER

Subsystem: Retinol metabolism